A KEGG organism pathway
Organism: Planococcus sp. Y42 (Prokaryotes > Bacteria > Bacilli > Planococcus) (part 6 of 7)
Genes are placed on KEGG's reference pathway by orthology. The organism may not use every step.

Further reactions:
* (S)-3-Methyl-2-oxopentanoic acid <=> L-Isoleucine. L-Isoleucine + NAD+ + H2O <=> (S)-3-Methyl-2-oxopentanoic acid + Ammonia + NADH + H+ (R02196, EC 1.4.1.9). Catalysed by leucine dehydrogenase: B0X71_07975.
* (S)-3-Methyl-2-oxopentanoic acid <=> [Dihydrolipoyllysine-residue (2-methylpropanoyl)transferase] S-(2-methylbutanoyl)dihydrolipoyllysine. (S)-3-Methyl-2-oxopentanoic acid + Enzyme N6-(lipoyl)lysine <=> [Dihydrolipoyllysine-residue (2-methylpropanoyl)transferase] S-(2-methylbutanoyl)dihydrolipoyllysine + CO2 (R04225, EC 1.2.4.4). Catalysed by 2-oxoisovalerate dehydrogenase E1 component subunit alpha: B0X71_07990; 2-oxoisovalerate dehydrogenase E1 component subunit beta: B0X71_07995.
* (S)-2-Methylbutanoyl-CoA <=> [Dihydrolipoyllysine-residue (2-methylpropanoyl)transferase] S-(2-methylbutanoyl)dihydrolipoyllysine. (S)-2-Methylbutanoyl-CoA + Enzyme N6-(dihydrolipoyl)lysine <=> CoA + [Dihydrolipoyllysine-residue (2-methylpropanoyl)transferase] S-(2-methylbutanoyl)dihydrolipoyllysine (R03174, EC 2.3.1.168). Catalysed by 2-oxoisovalerate dehydrogenase E2 component (dihydrolipoyl transacylase): B0X71_08000.
* alpha-D-Glucose <=> D-Fructose (R00878, EC 5.3.1.5). Catalysed by xylose isomerase: B0X71_04145.
* D-Fructose <=> D-Fructose 6-phosphate. ATP + D-Fructose <=> ADP + D-Fructose 6-phosphate (R00760, EC 2.7.1.4). Catalysed by fructokinase: B0X71_16005.
* D-Fructose 1-phosphate <=> Glycerone phosphate. D-Fructose 1-phosphate <=> Glycerone phosphate + D-Glyceraldehyde (R02568, EC 4.1.2.13). Catalysed by fructose-bisphosphate aldolase, class I: B0X71_18440; fructose-bisphosphate aldolase, class II: B0X71_15105.
* D-Fructose 1-phosphate <=> D-Fructose 1,6-bisphosphate. ATP + D-Fructose 1-phosphate <=> ADP + D-Fructose 1,6-bisphosphate (R13203, EC 2.7.1.56). Catalysed by 1-phosphofructokinase: B0X71_10310.
* D-Fructose <=> D-Fructose 1-phosphate. Protein N(pi)-phospho-L-histidine + D-Fructose <=> Protein histidine + D-Fructose 1-phosphate (R03232, EC 2.7.1.202). Catalysed by fructose PTS system EIIBC or EIIC component: B0X71_10305.
* alpha-D-Glucose <=> beta-D-Glucose (R01602, EC 5.1.3.3). Catalysed by aldose 1-epimerase: B0X71_18035.
* beta-D-Glucose <=> beta-D-Glucose 6-phosphate. ATP + beta-D-Glucose <=> ADP + beta-D-Glucose 6-phosphate (R01600, EC 2.7.1.2). Catalysed by glucokinase: B0X71_13555, B0X71_18065.
* alpha-D-Glucose <=> Dextrin. Dextrin + H2O <=> D-Glucose + Dextrin (R01791, EC 3.2.1.10). Catalysed by oligo-1,6-glucosidase: B0X71_02330.
* CTP <=> CMP. CTP + H2O <=> CMP + Diphosphate (R00515, EC 3.6.1.-). Catalysed by nucleoside triphosphate pyrophosphatase: B0X71_07200.
* CMP <=> Cytidine. CMP + H2O <=> Cytidine + Orthophosphate (R00511, EC 3.1.3.5). Catalysed by 5'-nucleotidase: B0X71_06000, B0X71_14360.
* Cytidine <=> Uridine. Cytidine + H2O <=> Uridine + Ammonia (R01878, EC 3.5.4.5). Catalysed by cytidine deaminase: B0X71_05560, B0X71_07620.
* Uracil <=> Pseudouridine 5'-phosphate. Uracil + D-Ribose 5-phosphate <=> Pseudouridine 5'-phosphate + H2O (R01055, EC 4.2.1.70). Catalysed by pseudouridylate synthase: B0X71_16915.
* Cytidine <=> Cytosine. Cytidine + Orthophosphate <=> Cytosine + alpha-D-Ribose 1-phosphate (R02296, EC 2.4.2.2). Catalysed by pyrimidine-nucleoside phosphorylase: deoA.
* CMP <=> Cytidine. ATP + Cytidine <=> ADP + CMP (R00513, EC 2.7.1.48). Catalysed by uridine kinase: B0X71_07435, B0X71_09860, B0X71_15250.
* CMP <=> Cytidine. UTP + Cytidine <=> UDP + CMP (R00516). Catalysed by uridine kinase: B0X71_07435, B0X71_09860, B0X71_15250.
* CMP <=> Cytidine. GTP + Cytidine <=> GDP + CMP (R00517, EC 2.7.1.48). Catalysed by uridine kinase: B0X71_07435, B0X71_09860, B0X71_15250.
* CMP <=> Cytidine. dATP + Cytidine <=> dADP + CMP (R01548). Catalysed by uridine kinase: B0X71_07435, B0X71_09860, B0X71_15250.
* CMP <=> Cytidine. dGTP + Cytidine <=> dGDP + CMP (R02091). Catalysed by uridine kinase: B0X71_07435, B0X71_09860, B0X71_15250.
* CMP <=> Cytidine. dCTP + Cytidine <=> dCDP + CMP (R02371). Catalysed by uridine kinase: B0X71_07435, B0X71_09860, B0X71_15250.
* CMP <=> Cytidine. dUTP + Cytidine <=> dUDP + CMP (R02372). Catalysed by uridine kinase: B0X71_07435, B0X71_09860, B0X71_15250.
* CDP <=> CMP. ATP + CMP <=> ADP + CDP (R00512, EC 2.7.4.25). Catalysed by CMP/dCMP kinase: B0X71_11510.
* dUDP <=> dUMP. ATP + dUMP <=> ADP + dUDP (R02098, EC 2.7.4.9). Catalysed by dTMP kinase: B0X71_00140.
* dUMP <=> dCMP. dCMP + H2O <=> dUMP + Ammonia (R01663, EC 3.5.4.12). Catalysed by dCMP deaminase: B0X71_07505.
* 5-Aminopentanoate <=> D-Proline (R02825, EC 1.21.4.1). Catalysed by D-proline reductase (dithiol) PrdB: B0X71_08520.
* Glutaryl-CoA <=> Glutaconyl-1-CoA. Glutaryl-CoA + Acceptor <=> Glutaconyl-1-CoA + Reduced acceptor (R05579, EC 1.3.99.32). Catalysed by glutaryl-CoA dehydrogenase (non-decarboxylating): B0X71_15560.
* D-Lysine <=> 6-Amino-2-oxohexanoate. D-Lysine + 2-Oxo acid <=> 6-Amino-2-oxohexanoate + D-Amino acid (R02851, EC 2.6.1.21). Catalysed by D-alanine transaminase: B0X71_06515.
* D-Serine <=> Pyruvate. D-Serine <=> Pyruvate + Ammonia (R00221, EC 4.3.1.18). Catalysed by D-serine dehydratase: B0X71_01410.
* L-Serine <=> Dehydroalanine. L-Serine <=> Dehydroalanine + H2O (R00590, EC 4.3.1.17). Catalysed by L-serine dehydratase: B0X71_12130, B0X71_12135.
* L-Serine <=> 5,10-Methylenetetrahydromethanopterin. L-Serine + 5,6,7,8-Tetrahydromethanopterin <=> 5,10-Methylenetetrahydromethanopterin + Glycine + H2O (R09099, EC 2.1.2.1). Catalysed by glycine hydroxymethyltransferase: B0X71_15035.
* Chitobiose <=> N-Acetyl-D-glucosamine. Chitobiose + H2O <=> 2 N-Acetyl-D-glucosamine (R00022, EC 3.2.1.52). Catalysed by beta-N-acetylhexosaminidase: B0X71_08510.
* Uroporphyrinogen I <=> Coproporphyrinogen I. Uroporphyrinogen I <=> Coproporphyrinogen I + 4 CO2 (R04972, EC 4.1.1.37). Catalysed by uroporphyrinogen decarboxylase: B0X71_05275.
* Heme <=> Heme O. Heme + H2O + trans,trans-Farnesyl diphosphate <=> Heme O + Diphosphate (R07411, EC 2.5.1.141). Catalysed by heme o synthase: B0X71_12510.
* Heme O <=> Heme A. Heme O + H2O + 2 Acceptor <=> Heme A + 2 Reduced acceptor (R07412, EC 1.17.99.9). Catalysed by heme a synthase: B0X71_12515.
* Hydroxyproline <=> L-1-Pyrroline-3-hydroxy-5-carboxylate. Hydroxyproline + NAD+ <=> L-1-Pyrroline-3-hydroxy-5-carboxylate + NADH + H+ (R03291, EC 1.5.1.2). Catalysed by pyrroline-5-carboxylate reductase: B0X71_08075.
* Hydroxyproline <=> L-1-Pyrroline-3-hydroxy-5-carboxylate. Hydroxyproline + NADP+ <=> L-1-Pyrroline-3-hydroxy-5-carboxylate + NADPH + H+ (R03293, EC 1.5.1.2). Catalysed by pyrroline-5-carboxylate reductase: B0X71_08075.
* alpha-D-Ribose 1-phosphate <=> D-Ribose 5-phosphate (R01057, EC 5.4.2.2, 5.4.2.7). Catalysed by phosphoglucomutase: B0X71_13740; phosphopentomutase: B0X71_11630.
* UMP <=> UTP. UTP + H2O <=> UMP + Diphosphate (R00662, EC 3.6.1.-). Catalysed by nucleoside triphosphate pyrophosphatase: B0X71_07200.
* UMP <=> Uridine. UMP + H2O <=> Uridine + Orthophosphate (R00963, EC 3.1.3.5). Catalysed by 5'-nucleotidase: B0X71_06000, B0X71_14360.
* UMP <=> Uracil. UMP + Diphosphate <=> Uracil + 5-Phospho-alpha-D-ribose 1-diphosphate (R00966, EC 2.4.2.9). Catalysed by uracil phosphoribosyltransferase: B0X71_15025; pyrimidine operon attenuation protein / uracil phosphoribosyltransferase: B0X71_12285.
* UMP <=> Uridine. UTP + Uridine <=> UDP + UMP (R00967). Catalysed by uridine kinase: B0X71_07435, B0X71_09860, B0X71_15250.
* UMP <=> Uridine. GTP + Uridine <=> GDP + UMP (R00968, EC 2.7.1.48). Catalysed by uridine kinase: B0X71_07435, B0X71_09860, B0X71_15250.
* UMP <=> Uridine. ITP + Uridine <=> IDP + UMP (R00970). Catalysed by uridine kinase: B0X71_07435, B0X71_09860, B0X71_15250.
* UMP <=> Uridine. dGTP + Uridine <=> dGDP + UMP (R01880). Catalysed by uridine kinase: B0X71_07435, B0X71_09860, B0X71_15250.
* UMP <=> Uridine. dTTP + Uridine <=> dTDP + UMP (R02097). Catalysed by uridine kinase: B0X71_07435, B0X71_09860, B0X71_15250.
* UMP <=> Uridine. dCTP + Uridine <=> dCDP + UMP (R02327). Catalysed by uridine kinase: B0X71_07435, B0X71_09860, B0X71_15250.
* UMP <=> Uridine. dUTP + Uridine <=> dUDP + UMP (R02332). Catalysed by uridine kinase: B0X71_07435, B0X71_09860, B0X71_15250.
* Thiamin diphosphate <=> Thiamin monophosphate. Thiamin diphosphate + H2O <=> Thiamin monophosphate + Orthophosphate (R00615, EC 3.6.1.-). Catalysed by ribosome biogenesis GTPase / thiamine phosphate phosphatase: B0X71_05095, B0X71_12165.
* Thiamin diphosphate <=> Thiamin triphosphate. Thiamin diphosphate + ADP <=> Thiamin triphosphate + AMP (R11319, EC 2.7.4.3). Catalysed by adenylate kinase: B0X71_00730.
* Inositol 1-phosphate <=> myo-Inositol. Inositol 1-phosphate + H2O <=> myo-Inositol + Orthophosphate (R01185, EC 3.1.3.25). Catalysed by myo-inositol-1(or 4)-monophosphatase: B0X71_12570.
* Menaquinone <=> Menaquinol. Menaquinone + H+ + NADH <=> Menaquinol + NAD+ (R02964, EC 1.6.5.2). Catalysed by NAD(P)H dehydrogenase (quinone): B0X71_02155, B0X71_08720, B0X71_19975; NAD(P)H dehydrogenase (quinone): B0X71_17845.
* 2-Polyprenyl-6-methoxy-1,4-benzoquinone <=> 2-Polyprenyl-3-methyl-6-methoxy-1,4-benzoquinone. 2-Polyprenyl-6-methoxy-1,4-benzoquinone + S-Adenosyl-L-methionine <=> 2-Polyprenyl-3-methyl-6-methoxy-1,4-benzoquinone + S-Adenosyl-L-homocysteine (R08774). Catalysed by demethylmenaquinone methyltransferase / 2-methoxy-6-polyprenyl-1,4-benzoquinol methylase: B0X71_11455.
* Links Ubiquinol and Ubiquinone. 2 Ubiquinol + Oxygen + 4 H+ <=> 2 Ubiquinone + 2 H2O + 4 H+ (R11325, EC 7.1.1.7). Catalysed by cytochrome bd ubiquinol oxidase subunit I: B0X71_04570; cytochrome bd ubiquinol oxidase subunit II: B0X71_04575.
* L-Homocysteine <=> Hydrogen sulfide. L-Homocysteine + H2O <=> Hydrogen sulfide + Ammonia + 2-Oxobutanoate (R01283, EC 4.4.1.2). Catalysed by cystathionine gamma-lyase / homocysteine desulfhydrase: B0X71_15400.
* meso-2,6-Diaminoheptanedioate <=> UDP-N-acetylmuramoyl-L-alanyl-gamma-D-glutamyl-meso-2,6-diaminopimelate. ATP + UDP-N-acetylmuramoyl-L-alanyl-D-glutamate + meso-2,6-Diaminoheptanedioate <=> ADP + Orthophosphate + UDP-N-acetylmuramoyl-L-alanyl-gamma-D-glutamyl-meso-2,6-diaminopimelate (R02788, EC 6.3.2.13). Catalysed by UDP-N-acetylmuramoyl-L-alanyl-D-glutamate--2,6-diaminopimelate ligase: B0X71_02080, B0X71_03675, B0X71_19160, B0X71_20040, B0X71_20315.
* UDP-N-acetylmuramoyl-L-alanyl-gamma-D-glutamyl-meso-2,6-diaminopimelate <=> UDP-N-acetylmuramoyl-L-alanyl-D-glutamyl-6-carboxy-L-lysyl-D-alanyl-D-alanine. ATP + UDP-N-acetylmuramoyl-L-alanyl-gamma-D-glutamyl-meso-2,6-diaminopimelate + D-Alanyl-D-alanine <=> ADP + Orthophosphate + UDP-N-acetylmuramoyl-L-alanyl-D-glutamyl-6-carboxy-L-lysyl-D-alanyl-D-alanine (R04617, EC 6.3.2.10). Catalysed by UDP-N-acetylmuramoyl-tripeptide--D-alanyl-D-alanine ligase: B0X71_02675.
* UDP-N-acetylmuramoyl-L-alanyl-D-glutamyl-6-carboxy-L-lysyl-D-alanyl-D-alanine <=> Undecaprenyl-diphospho-N-acetylmuramoyl-L-alanyl-D-glutamyl-meso-2,6-diaminopimeloyl-D-alanyl-D-alanine. UDP-N-acetylmuramoyl-L-alanyl-D-glutamyl-6-carboxy-L-lysyl-D-alanyl-D-alanine + di-trans,poly-cis-Undecaprenyl phosphate <=> UMP + Undecaprenyl-diphospho-N-acetylmuramoyl-L-alanyl-D-glutamyl-meso-2,6-diaminopimeloyl-D-alanyl-D-alanine (R05630, EC 2.7.8.13). Catalysed by phospho-N-acetylmuramoyl-pentapeptide-transferase: B0X71_12350.
* Undecaprenyl-diphospho-N-acetylmuramoyl-L-alanyl-D-glutamyl-meso-2,6-diaminopimeloyl-D-alanyl-D-alanine <=> Undecaprenyl-diphospho-N-acetylmuramoyl-(N-acetylglucosamine)-L-alanyl-D-glutamyl-meso-2,6-diaminopimeloyl-D-alanyl-D-alanine. Undecaprenyl-diphospho-N-acetylmuramoyl-L-alanyl-D-glutamyl-meso-2,6-diaminopimeloyl-D-alanyl-D-alanine + UDP-N-acetyl-alpha-D-glucosamine <=> Undecaprenyl-diphospho-N-acetylmuramoyl-(N-acetylglucosamine)-L-alanyl-D-glutamyl-meso-2,6-diaminopimeloyl-D-alanyl-D-alanine + UDP (R05032, EC 2.4.1.227). Catalysed by UDP-N-acetylglucosamine--N-acetylmuramyl-(pentapeptide) pyrophosphoryl-undecaprenol N-acetylglucosamine transferase: B0X71_10795.
* Sucrose <=> D-Glucose + D-Fructose. Sucrose + H2O <=> D-Fructose + D-Glucose (R00801, EC 3.2.1.10, 3.2.1.20). Catalysed by oligo-1,6-glucosidase: B0X71_02330; alpha-glucosidase: B0X71_02355.
* alpha,alpha-Trehalose <=> D-Glucose. alpha,alpha-Trehalose + Orthophosphate <=> D-Glucose + beta-D-Glucose 1-phosphate (R02727, EC 2.4.1.64). Catalysed by alpha,alpha-trehalose phosphorylase: B0X71_18070.
* Cellobiose <=> D-Glucose. Cellobiose + H2O <=> 2 D-Glucose (R00306, EC 3.2.1.21). Catalysed by beta-glucosidase: B0X71_16925.
* Cellodextrin <=> Cellobiose. Cellodextrin + (n-2) H2O <=> (n-2) D-Glucose + Cellobiose (R02887, EC 3.2.1.21). Catalysed by beta-glucosidase: B0X71_16925.
* beta-D-Glucoside <=> D-Glucose. beta-D-Glucoside + H2O <=> D-Glucose + ROH (R03527, EC 3.2.1.21). Catalysed by beta-glucosidase: B0X71_16925.
* D-Glucuronolactone <=> D-Glucarate. D-Glucuronolactone + NAD+ + 2 H2O <=> D-Glucarate + NADH + H+ (R02957, EC 1.2.1.3). Catalysed by aldehyde dehydrogenase (NAD+): B0X71_06430.
* O-Succinyl-L-homoserine <=> 2-Oxobutanoate. O-Succinyl-L-homoserine + H2O <=> 2-Oxobutanoate + Succinate + Ammonia (R00999, EC 2.5.1.48). Catalysed by cystathionine gamma-synthase: B0X71_03560, B0X71_04265, B0X71_13095.
* O-Succinyl-L-homoserine <=> L-Homocysteine. O-Succinyl-L-homoserine + Hydrogen sulfide <=> L-Homocysteine + Succinate (R01288, EC 2.5.1.48). Catalysed by cystathionine gamma-synthase: B0X71_03560, B0X71_04265, B0X71_13095.
* Indole-3-acetaldehyde <=> Indole-3-acetate. Indole-3-acetaldehyde + NAD+ + H2O <=> Indole-3-acetate + NADH + H+ (R02678, EC 1.2.1.3). Catalysed by aldehyde dehydrogenase (NAD+): B0X71_06430.
* (Indol-3-yl)acetamide <=> Indole-3-acetate. (Indol-3-yl)acetamide + H2O <=> Indole-3-acetate + Ammonia (R03096, EC 3.5.1.4). Catalysed by amidase: B0X71_04635, B0X71_13485, B0X71_13885, B0X71_16060.
* L-Formylkynurenine <=> Formylanthranilate. L-Formylkynurenine + H2O <=> Formylanthranilate + L-Alanine (R03936, EC 3.7.1.3). Catalysed by kynureninase: B0X71_05110.
* Formylanthranilate <=> Anthranilate. Formylanthranilate + H2O <=> Formate + Anthranilate (R00988, EC 3.5.1.9). Catalysed by arylformamidase: B0X71_05115.
* Anthranilate <=> L-Kynurenine. L-Kynurenine + H2O <=> Anthranilate + L-Alanine (R00987, EC 3.7.1.3). Catalysed by kynureninase: B0X71_05110.
* 3-Hydroxyanthranilate <=> Cinnavalininate. 2 3-Hydroxyanthranilate + 4 Oxygen <=> Cinnavalininate + 2 Superoxide + 2 Hydrogen peroxide + 2 H+ (R02670, EC 1.11.1.6). Catalysed by catalase: B0X71_01705, B0X71_16215.
* Nicotinate D-ribonucleotide <=> Nicotinate. Nicotinate D-ribonucleotide + Diphosphate + ADP + Orthophosphate <=> Nicotinate + 5-Phospho-alpha-D-ribose 1-diphosphate + ATP + H2O + H+ (R01724, EC 6.3.4.21). Catalysed by nicotinate phosphoribosyltransferase: B0X71_04325.
* Nicotinate D-ribonucleotide <=> Nicotinate D-ribonucleoside. Nicotinate D-ribonucleotide + H2O <=> Nicotinate D-ribonucleoside + Orthophosphate (R03346, EC 3.1.3.5). Catalysed by 5'-nucleotidase: B0X71_06000, B0X71_14360.
* Nicotinate D-ribonucleoside <=> Nicotinate. Nicotinate D-ribonucleoside + Orthophosphate <=> Nicotinate + alpha-D-Ribose 1-phosphate + H+ (R02295, EC 2.4.2.1). Catalysed by purine-nucleoside phosphorylase: B0X71_10815.
* NAD+ <=> NADP+. ATP + NAD+ <=> ADP + NADP+ (R00104, EC 2.7.1.23). Catalysed by NAD+ kinase: B0X71_06675, B0X71_12905.
* NAD+ <=> Nicotinamide. NAD+ + Histone N6-acetyl-L-lysine + H2O <=> Nicotinamide + Histone-L-lysine + O-Acetyl-ADP-ribose + H+ (R10633, EC 2.3.1.286). Catalysed by NAD-dependent protein deacetylase/lipoamidase: B0X71_04320.
* NAD+ <=> Nicotinamide. NAD+ + Protein N6-acetyl-L-lysine + H2O <=> Nicotinamide + Protein lysine + O-Acetyl-ADP-ribose + H+ (R10634, EC 2.3.1.286). Catalysed by NAD-dependent protein deacetylase/lipoamidase: B0X71_04320.
* dGDP <=> dGTP. dGTP + Pyruvate <=> dGDP + Phosphoenolpyruvate (R01858, EC 2.7.1.40). Catalysed by pyruvate kinase: B0X71_06750.
* dGDP <=> dGMP. ATP + dGMP <=> ADP + dGDP (R02090, EC 2.7.4.8). Catalysed by guanylate kinase: B0X71_12210.
* dCDP <=> dCMP. ATP + dCMP <=> ADP + dCDP (R01665, EC 2.7.4.25). Catalysed by CMP/dCMP kinase: B0X71_11510.
* 4-Methyl-2-oxopentanoate <=> L-Leucine. L-Leucine + H2O + NAD+ <=> 4-Methyl-2-oxopentanoate + Ammonia + NADH + H+ (R01088, EC 1.4.1.9). Catalysed by leucine dehydrogenase: B0X71_07975.
* Links Enzyme N6-(lipoyl)lysine + 4-Methyl-2-oxopentanoate and [Dihydrolipoyllysine-residue (2-methylpropanoyl)transferase] S-(3-methylbutanoyl)dihydrolipoyllysine. 4-Methyl-2-oxopentanoate + Enzyme N6-(lipoyl)lysine <=> [Dihydrolipoyllysine-residue (2-methylpropanoyl)transferase] S-(3-methylbutanoyl)dihydrolipoyllysine + CO2 (R01702, EC 1.2.4.4). Catalysed by 2-oxoisovalerate dehydrogenase E1 component subunit alpha: B0X71_07990; 2-oxoisovalerate dehydrogenase E1 component subunit beta: B0X71_07995.
* L-Alanine <=> Pyruvate. L-Alanine + NAD+ + H2O <=> Pyruvate + Ammonia + NADH + H+ (R00396, EC 1.4.1.1). Catalysed by alanine dehydrogenase: B0X71_06695.
* L-Alanine <=> D-Alanine (R00401, EC 5.1.1.1). Catalysed by alanine racemase: B0X71_02705, B0X71_08280.
* 2,3-Dihydroxytoluene <=> 2-Hydroxy-6-keto-2,4-heptadienoate. 2,3-Dihydroxytoluene + Oxygen <=> 2-Hydroxy-6-keto-2,4-heptadienoate (R04089, EC 1.13.11.2). Catalysed by catechol 2,3-dioxygenase: B0X71_16340.
* Formate <=> CO2. Formate + NAD+ <=> H+ + CO2 + NADH (R00519, EC 1.17.1.9). Catalysed by formate dehydrogenase major subunit: B0X71_14010.
* N(omega)-Hydroxyarginine <=> Nitric oxide. 2 N(omega)-Hydroxyarginine + Reduced flavodoxin + 2 Oxygen <=> 2 L-Citrulline + 2 Nitric oxide + Oxidized flavodoxin + 2 H2O (R11713, EC 1.14.14.47). Catalysed by nitric-oxide synthase, bacterial: B0X71_01000.
* 4-Guanidinobutanamide <=> 4-Guanidinobutanoate. 4-Guanidinobutanamide + H2O <=> 4-Guanidinobutanoate + Ammonia (R03180, EC 3.5.1.4). Catalysed by amidase: B0X71_04635, B0X71_13485, B0X71_13885, B0X71_16060.
* D-Arginine <=> 5-Guanidino-2-oxopentanoate. D-Arginine + 2-Oxo acid <=> 5-Guanidino-2-oxopentanoate + D-Amino acid (R02924, EC 2.6.1.21). Catalysed by D-alanine transaminase: B0X71_06515.
* L-Arginine <=> N(omega)-Hydroxyarginine. 2 L-Arginine + 2 Reduced flavodoxin + 2 Oxygen <=> 2 N(omega)-Hydroxyarginine + 2 Oxidized flavodoxin + 2 H2O (R11712, EC 1.14.14.47). Catalysed by nitric-oxide synthase, bacterial: B0X71_01000.
* L-Citrulline <=> L-Arginine. 2 L-Arginine + 3 Reduced flavodoxin + 4 Oxygen <=> 2 L-Citrulline + 2 Nitric oxide + 3 Oxidized flavodoxin + 4 H2O (R11711, EC 1.14.14.47). Catalysed by nitric-oxide synthase, bacterial: B0X71_01000.
* Indole <=> L-Tryptophan. L-Serine + Indole <=> L-Tryptophan + H2O (R00674, EC 4.2.1.20). Catalysed by tryptophan synthase alpha chain: B0X71_13365; tryptophan synthase beta chain: B0X71_13370.
* Pyridoxamine phosphate <=> Pyridoxamine. ATP + Pyridoxamine <=> ADP + Pyridoxamine phosphate (R02493, EC 2.7.1.35). Catalysed by pyridoxine kinase: B0X71_15335.
* D-Glucono-1,5-lactone <=> beta-D-Glucose. beta-D-Glucose + NAD+ <=> D-Glucono-1,5-lactone + NADH + H+ (R01520, EC 1.1.1.47). Catalysed by glucose 1-dehydrogenase: B0X71_01130.
* D-Glucono-1,5-lactone <=> beta-D-Glucose. beta-D-Glucose + NADP+ <=> D-Glucono-1,5-lactone + NADPH + H+ (R01521, EC 1.1.1.47). Catalysed by glucose 1-dehydrogenase: B0X71_01130.
* D-Gluconic acid <=> 6-Phospho-D-gluconate. ATP + D-Gluconic acid <=> ADP + 6-Phospho-D-gluconate (R01737, EC 2.7.1.12). Catalysed by gluconokinase: B0X71_07345.
* O-Phospho-L-serine <=> L-Cysteine. O-Phospho-L-serine + Hydrogen sulfide <=> L-Cysteine + Orthophosphate (R07274, EC 2.5.1.47). Catalysed by cysteine synthase: B0X71_00320, B0X71_17800.
* Thymine <=> Thymidine. Thymidine + Orthophosphate <=> Thymine + 2-Deoxy-D-ribose 1-phosphate (R01570, EC 2.4.2.2). Catalysed by pyrimidine-nucleoside phosphorylase: deoA.
* Thymidine <=> dTMP. ATP + Thymidine <=> ADP + dTMP (R01567, EC 2.7.1.21). Catalysed by thymidine kinase: B0X71_15070.
* dTTP <=> dTMP. dTTP + H2O <=> dTMP + Diphosphate (R11323, EC 3.6.1.-). Catalysed by nucleoside triphosphate pyrophosphatase: B0X71_07200.
* Thymidine <=> dTMP. dTMP + H2O <=> Thymidine + Orthophosphate (R01569, EC 3.1.3.5). Catalysed by 5'-nucleotidase: B0X71_06000, B0X71_14360.
* 7,8-Diaminononanoate <=> 8-Amino-7-(carboxyamino)nonanoate. 7,8-Diaminononanoate + CO2 <=> 8-Amino-7-(carboxyamino)nonanoate (R12933, EC 6.3.3.3). Catalysed by dethiobiotin synthetase: B0X71_14035.
* 3-Hydroxypimeloyl-CoA <=> 3-Oxopimeloyl-CoA. 3-Hydroxypimeloyl-CoA + NAD+ <=> 3-Oxopimeloyl-CoA + NADH + H+ (R05305, EC 1.1.1.35). Catalysed by 3-hydroxyacyl-CoA dehydrogenase: B0X71_05910.
* 3-Oxopimeloyl-CoA <=> Glutaryl-CoA. 3-Oxopimeloyl-CoA + CoA <=> Glutaryl-CoA + Acetyl-CoA (R05586, EC 2.3.1.16). Catalysed by acetyl-CoA acyltransferase: B0X71_02380, B0X71_05915.
* Biotin <=> Biotinyl-5'-AMP. ATP + Biotin <=> Diphosphate + Biotinyl-5'-AMP (R01074, EC 6.3.4.15). Catalysed by BirA family transcriptional regulator, biotin operon repressor / biotin---[acetyl-CoA-carboxylase] ligase: B0X71_11345.
* Biotinyl-5'-AMP <=> Holo-[carboxylase]. Biotinyl-5'-AMP + Apo-[carboxylase] <=> AMP + Holo-[carboxylase] (R05145, EC 6.3.4.15). Catalysed by BirA family transcriptional regulator, biotin operon repressor / biotin---[acetyl-CoA-carboxylase] ligase: B0X71_11345.
* Allantoate <=> (S)-Ureidoglycine. Allantoate + H2O <=> (S)-Ureidoglycine + Ammonia + CO2 (R02423, EC 3.5.3.9). Catalysed by allantoate deiminase: B0X71_13285.
* HCO3- <=> CO2. HCO3- + H+ <=> CO2 + H2O (R10092, EC 4.2.1.1). Catalysed by carbonic anhydrase: B0X71_04720.
* Starch <=> Dextrin. Starch <=> Dextrin + Maltose (R02112, EC 3.2.1.133). Catalysed by cyclomaltodextrinase / maltogenic alpha-amylase / neopullulanase: B0X71_13045.
* Cyclomaltodextrin <=> Maltodextrin. Cyclomaltodextrin + H2O <=> Maltodextrin (R03122, EC 3.2.1.54). Catalysed by cyclomaltodextrinase / maltogenic alpha-amylase / neopullulanase: B0X71_13045.
* Maltodextrin <=> Maltose. Maltodextrin + H2O <=> Maltose (R11262, EC 3.2.1.133). Catalysed by cyclomaltodextrinase / maltogenic alpha-amylase / neopullulanase: B0X71_13045.
* Maltose <=> D-Glucose. Maltose + H2O <=> 2 D-Glucose (R00028, EC 3.2.1.20). Catalysed by alpha-glucosidase: B0X71_02355.
* Tetrahydrobiopterin <=> 7,8-Dihydrobiopterin. Tetrahydrobiopterin + NADP+ <=> 7,8-Dihydrobiopterin + NADPH + H+ (R11765, EC 1.5.1.3). Catalysed by dihydrofolate reductase: B0X71_10850.
* Naringenin <=> Naringenin 7-O-beta-D-glucoside. Naringenin 7-O-beta-D-glucoside + H2O <=> Naringenin + beta-D-Glucose (R13081, EC 3.2.1.21). Catalysed by beta-glucosidase: B0X71_16925.
* (S)-4-Hydroxymandelonitrile <=> Dhurrin. Dhurrin + H2O <=> (S)-4-Hydroxymandelonitrile + beta-D-Glucose (R10035, EC 3.2.1.21). Catalysed by beta-glucosidase: B0X71_16925.
* Reduced FMN <=> FMN. Reduced FMN + NADP+ <=> FMN + NADPH + H+ (R05706, EC 1.5.1.38). Catalysed by FMN reductase: B0X71_05010, B0X71_08840, B0X71_15435, B0X71_16045; FMN reductase (NADPH): B0X71_02125.
* S-(Hydroxymethyl)glutathione <=> S-Formylglutathione. S-(Hydroxymethyl)glutathione + NAD+ <=> S-Formylglutathione + NADH + H+ (R06983, EC 1.1.1.284). Catalysed by S-(hydroxymethyl)glutathione dehydrogenase / alcohol dehydrogenase: B0X71_15550.
* Molybdoenzyme molybdenum cofactor <=> Guanylyl molybdenum cofactor. Molybdoenzyme molybdenum cofactor + GTP <=> Guanylyl molybdenum cofactor + Diphosphate (R11581, EC 2.7.7.77). Catalysed by molybdenum cofactor guanylyltransferase: B0X71_01635.
* 5-Oxoproline <=> L-Glutamate. ATP + 5-Oxoproline + 2 H2O <=> ADP + Orthophosphate + L-Glutamate (R00251, EC 3.5.2.9). Catalysed by 5-oxoprolinase (ATP-hydrolysing) subunit A: B0X71_16375.
* Propanoate <=> Propanoyl-CoA. ATP + Propanoate + CoA <=> AMP + Diphosphate + Propanoyl-CoA (R00925, EC 6.2.1.1). Catalysed by acetyl-CoA synthetase: B0X71_06615, B0X71_06665, B0X71_08830, B0X71_13975.
* Propanoate <=> Propanoyl phosphate. ATP + Propanoate <=> ADP + Propanoyl phosphate (R01353, EC 2.7.2.1). Catalysed by acetate kinase: B0X71_06685.
* D-Tagatose 6-phosphate <=> D-Tagatose 1,6-bisphosphate. D-Tagatose 6-phosphate + ATP <=> D-Tagatose 1,6-bisphosphate + ADP (R03236, EC 2.7.1.11). Catalysed by 6-phosphofructokinase 1: B0X71_06745.
* D-Tagatose 6-phosphate <=> D-Tagatose 1,6-bisphosphate. CTP + D-Tagatose 6-phosphate <=> CDP + D-Tagatose 1,6-bisphosphate (R03237, EC 2.7.1.11). Catalysed by 6-phosphofructokinase 1: B0X71_06745.
* D-Tagatose 6-phosphate <=> D-Tagatose 1,6-bisphosphate. UTP + D-Tagatose 6-phosphate <=> UDP + D-Tagatose 1,6-bisphosphate (R03238, EC 2.7.1.11). Catalysed by 6-phosphofructokinase 1: B0X71_06745.
* D-Tagatose 6-phosphate <=> D-Tagatose 1,6-bisphosphate. ITP + D-Tagatose 6-phosphate <=> IDP + D-Tagatose 1,6-bisphosphate (R03239, EC 2.7.1.11). Catalysed by 6-phosphofructokinase 1: B0X71_06745.
* myo-Inositol 4-phosphate <=> myo-Inositol. myo-Inositol 4-phosphate + H2O <=> myo-Inositol + Orthophosphate (R01186, EC 3.1.3.25). Catalysed by myo-inositol-1(or 4)-monophosphatase: B0X71_12570.
* Glycerone <=> Glycerone phosphate. Phosphoenolpyruvate + Glycerone <=> Pyruvate + Glycerone phosphate (R01012, EC 2.7.1.121). Catalysed by phosphoenolpyruvate---glycerone phosphotransferase subunit DhaK: B0X71_18380; phosphoenolpyruvate---glycerone phosphotransferase subunit DhaL: B0X71_18375; phosphoenolpyruvate---glycerone phosphotransferase subunit DhaM: B0X71_18370.
* 4-Aminobutyraldehyde <=> 4-Aminobutanoate. 4-Aminobutyraldehyde + NADP+ + H2O <=> 4-Aminobutanoate + NADPH + H+ (R01986, EC 1.2.1.3). Catalysed by aldehyde dehydrogenase (NAD+): B0X71_06430.
* 4-Aminobutyraldehyde <=> 4-Aminobutanoate. 4-Aminobutyraldehyde + NAD+ + H2O <=> 4-Aminobutanoate + NADH + H+ (R02549, EC 1.2.1.3). Catalysed by aldehyde dehydrogenase (NAD+): B0X71_06430.
* Putrescine <=> N-Acetylputrescine. Acetyl-CoA + Putrescine <=> CoA + N-Acetylputrescine (R01154, EC 2.3.1.57). Catalysed by diamine N-acetyltransferase: B0X71_05670.
* 5-Hydroxy-N-formylkynurenine <=> 5-Hydroxykynurenine. 5-Hydroxy-N-formylkynurenine + H2O <=> 5-Hydroxykynurenine + Formate (R04911, EC 3.5.1.9). Catalysed by arylformamidase: B0X71_05115.
* 3,4-Dihydroxymandelaldehyde <=> 3,4-Dihydroxyphenylethyleneglycol. 3,4-Dihydroxyphenylethyleneglycol + NAD+ <=> 3,4-Dihydroxymandelaldehyde + NADH + H+ (R04880, EC 1.1.1.1). Catalysed by S-(hydroxymethyl)glutathione dehydrogenase / alcohol dehydrogenase: B0X71_15550.
* Creatinine <=> Creatine. Creatinine + H2O <=> Creatine (R01884, EC 3.5.2.10). Catalysed by creatinine amidohydrolase: B0X71_17320, B0X71_17325.
* N-Methylhydantoin <=> N-Carbamoylsarcosine. ATP + N-Methylhydantoin + 2 H2O <=> ADP + Orthophosphate + N-Carbamoylsarcosine (R03187, EC 3.5.2.14). Catalysed by N-methylhydantoinase A: B0X71_17600; N-methylhydantoinase B: B0X71_17595.
* L-Glutamate 5-semialdehyde <=> L-Glutamate. L-Glutamate 5-semialdehyde + NAD+ + H2O <=> L-Glutamate + NADH + H+ (R00245, EC 1.2.1.88). Catalysed by 1-pyrroline-5-carboxylate dehydrogenase: B0X71_06225.
* 3'-Phosphoadenylyl sulfate <=> Adenylyl sulfate. 3'-Phosphoadenylyl sulfate + H2O <=> Adenylyl sulfate + Orthophosphate (R00508, EC 3.1.3.7). Catalysed by bifunctional oligoribonuclease and PAP phosphatase NrnA: B0X71_06720.
* sn-Glycerol 3-phosphate <=> Glycerone phosphate. sn-Glycerol 3-phosphate + NAD+ <=> Glycerone phosphate + NADH + H+ (R00842, EC 1.1.1.94). Catalysed by glycerol-3-phosphate dehydrogenase (NAD(P)+): B0X71_11490.
* sn-Glycerol 3-phosphate <=> Glycerone phosphate. sn-Glycerol 3-phosphate + NADP+ <=> Glycerone phosphate + NADPH + H+ (R00844, EC 1.1.1.94). Catalysed by glycerol-3-phosphate dehydrogenase (NAD(P)+): B0X71_11490.
* sn-Glycerol 3-phosphate <=> Glycerol. ATP + Glycerol <=> ADP + sn-Glycerol 3-phosphate (R00847, EC 2.7.1.30). Catalysed by glycerol kinase: B0X71_13535.
* sn-Glycerol 3-phosphate <=> Glycerone phosphate. sn-Glycerol 3-phosphate + FAD <=> Glycerone phosphate + FADH2 (R00848, EC 1.1.5.3). Catalysed by glycerol-3-phosphate dehydrogenase: B0X71_13530.
* sn-Glycerol 3-phosphate <=> 1-Acyl-sn-glycerol 3-phosphate. Acyl phosphate + sn-Glycerol 3-phosphate <=> 1-Acyl-sn-glycerol 3-phosphate + Orthophosphate (R12241, EC 2.3.1.275). Catalysed by acyl phosphate:glycerol-3-phosphate acyltransferase: B0X71_08205, B0X71_15685.
* 1,2-Diacyl-sn-glycerol <=> Phosphatidate. ATP + 1,2-Diacyl-sn-glycerol <=> ADP + Phosphatidate (R02240, EC 2.7.1.107). Catalysed by diacylglycerol kinase (ATP): B0X71_02540, B0X71_04555, B0X71_09920.
* 1,2-Diacyl-sn-glycerol <=> 3-D-Glucosyl-1,2-diacylglycerol. UDP-glucose + 1,2-Diacyl-sn-glycerol <=> UDP + 3-D-Glucosyl-1,2-diacylglycerol (R02689, EC 2.4.1.315). Catalysed by processive 1,2-diacylglycerol beta-glucosyltransferase: B0X71_18330.
* 3-D-Glucosyl-1,2-diacylglycerol <=> Diglucosyldiacylglycerol. 3-D-Glucosyl-1,2-diacylglycerol + UDP-glucose <=> Diglucosyldiacylglycerol + UDP (R04377, EC 2.4.1.315). Catalysed by processive 1,2-diacylglycerol beta-glucosyltransferase: B0X71_18330.
* Diglucosyldiacylglycerol <=> Glycerophosphoglycoglycerolipid. Phosphatidylglycerol + Diglucosyldiacylglycerol <=> 1,2-Diacyl-sn-glycerol + Glycerophosphoglycoglycerolipid (R05081, EC 2.7.8.20). Catalysed by lipoteichoic acid synthase: B0X71_07785, B0X71_08505.
* alpha-Kojibiosyldiacylglycerol <=> Glycerophosphoglycoglycerolipid. Phosphatidylglycerol + alpha-Kojibiosyldiacylglycerol <=> 1,2-Diacyl-sn-glycerol + Glycerophosphoglycoglycerolipid (R10849, EC 2.7.8.20). Catalysed by lipoteichoic acid synthase: B0X71_07785, B0X71_08505.
* N-Acetyl-D-glucosamine 6-phosphate <=> D-Glucosamine 6-phosphate. N-Acetyl-D-glucosamine 6-phosphate + H2O <=> D-Glucosamine 6-phosphate + Acetate (R02059, EC 3.5.1.25). Catalysed by N-acetylglucosamine-6-phosphate deacetylase: B0X71_18800.
* 3-(Methylthio)propanoate <=> 1,2-Dihydroxy-5-(methylthio)pent-1-en-3-one. 1,2-Dihydroxy-5-(methylthio)pent-1-en-3-one + Oxygen <=> 3-(Methylthio)propanoate + Formate + CO (R07363, EC 1.13.11.53). Catalysed by 1,2-dihydroxy-3-keto-5-methylthiopentene dioxygenase: B0X71_16615.
* 4-Deoxy-L-threo-hex-4-enopyranuronate <=> 5-Dehydro-4-deoxy-D-glucuronate (R13196, EC 4.2.99.25). Catalysed by unsaturated pyranuronate lyase: B0X71_18405, B0X71_18425.
* CDP-diacylglycerol <=> Phosphatidylglycerophosphate. CDP-diacylglycerol + sn-Glycerol 3-phosphate <=> CMP + Phosphatidylglycerophosphate (R01801, EC 2.7.8.5). Catalysed by CDP-diacylglycerol---glycerol-3-phosphate 3-phosphatidyltransferase: B0X71_11815.
* Cardiolipin <=> Phosphatidylglycerol. 2 Phosphatidylglycerol <=> Cardiolipin + Glycerol (R07390, EC 2.7.8.-). Catalysed by cardiolipin synthase A/B: B0X71_02570, B0X71_09955, B0X71_15490.

This pathway is Metabolic pathways - Planococcus sp. Y42.
KEGG pathway pmar01100
